One subsystem of BiGG (Jingyi-Cai/OptME), a genome-scale metabolic model of an organism or community that the file does not name: 9 reactions.
The model file names no subsystems; reactions are grouped by the subsystem or pathway that their identifiers have in BiGG, VMH, KEGG or MetaCyc, so a group may be only a fragment of its pathway.

1. MNXR76028
   GDP-D-mannose + Undecaprenyl phosphate → GDP + D-Mannosyl-1-phosphoundecaprenol  (cytosol)

2. MNXR90581
   C78-alpha-mycolate-ACP + D-Mannosyl-1-phosphoundecaprenol → Acyl carrier protein + C78-alpha-mycolate-PP  (cytosol)

3. MYCOE
   Acyl carrier protein + 1.75 H2O + 0.25 Keto mycolate (2 cyclopropanated rings) + 0.25 Keto mycolate (1 cyclopropanated rings) + 0.25 Methoxy mycolate (2 cyclopropanated rings) + 0.25 Mycolate (2 cyclopropanated rings) → C78-alpha-mycolate-ACP + 1.5 CO2 + 6 H+  (cytosol)

4. TMMYCO
   C78-alpha-mycolate-PP + Alpha,alpha'-Trehalose 6-phosphate → D-Mannosyl-1-phosphoundecaprenol + Cytoplasmic trehalosemonomycolate-P  (cytosol)

5. MNXR90564
   H2O + Cytoplasmic trehalosemonomycolate-P → H+ + Phosphate + Alpha,alpha-Trehalose 6-mycolate  (cytosol)

6. MNXR90624
   H2O + 2 Alpha,alpha-Trehalose 6-mycolate → 2 H+ + Trehalose dimycolate (alpha mycolate + ketomycolate) + Trehalose  (cytosol)

7. BIRA
   Apo-[acetyl-CoA:carbon-dioxide ligase (ADP-forming)] + ATP + H2O → AMP + [Acetyl-CoA:carbon-dioxide ligase (ADP-forming)] + H+ + Diphosphate  (cytosol)

8. ACCA3
   ATP + [Acetyl-CoA:carbon-dioxide ligase (ADP-forming)] + Bicarbonate → ADP + [Acetyl-CoA:carbon-dioxide ligase (ADP-forming)]-CO2 + Phosphate  (cytosol)

9. ACCD3
   Acetyl-CoA + [Acetyl-CoA:carbon-dioxide ligase (ADP-forming)]-CO2 → Apo-[acetyl-CoA:carbon-dioxide ligase (ADP-forming)] + H+ + Malonyl CoA  (cytosol)

Subsystem: Mycolic acid pathway